SRR22360817_bin.7 (ParkinsonLab/Chicken_microbiome): PWY-8279
Organism: an organism or community that the file does not name
12 reactions and 2 genes.

1. Tetradecanoyl-[acyl-carrier protein]:malonyl-[acyl-carrier-protein] C-acyltransferase (decarboxylating), EC 2.3.1.180
   H+ + Myristoyl-ACP + Malonyl-acyl-carrierprotein- -> CO2 + ACP + 3-oxohexadecanoyl-acp  (cytosol)
   Genes: k141_104231_92_1042
   KEGG R04968; MetaNetX MNXR109257

2. butyryl-[acyl-carrier protein]:malonyl-[acyl-carrier-protein] C-acyltransferase (decarboxylating), EC 2.3.1.180
   H+ + Butyryl-ACP + Malonyl-acyl-carrierprotein- -> CO2 + ACP + 3-Oxohexanoyl-[acp]  (cytosol)
   Genes: k141_104231_92_1042
   KEGG R04952; MetaNetX MNXR109245

3. Acyl-[acyl-carrier-protein]:malonyl-[acyl-carrier-protein] C-acyltransferase (decarboxylating), EC 2.3.1.180
   H+ + Malonyl-acyl-carrierprotein- + Acetyl-ACP -> CO2 + ACP + Acetoacetyl-ACP  (cytosol)
   Genes: k141_104231_92_1042
   KEGG R04355; MetaNetX MNXR100912

4. Decanoyl-[acyl-carrier protein]:malonyl-[acyl-carrier-protein] C-acyltransferase (decarboxylating), EC 2.3.1.180
   H+ + Decanoyl-ACP + Malonyl-acyl-carrierprotein- -> CO2 + ACP + 3-oxododecanoyl-acp  (cytosol)
   Genes: k141_104231_92_1042
   KEGG R04963; MetaNetX MNXR109254

5. Octanoyl-[acyl-carrier protein]:malonyl-CoA C-acyltransferase(decarboxylating, oxoacyl- and enoyl-reducing and thioester-hydrolysing), EC 1.3.1.10, 1.3.1.104, 1.3.1.39
   H+ + NADPH + (2E)-Octenoyl-[acp] -> NADP + Octanoyl-ACP  (cytosol)
   Genes: k141_24995_696_1586
   KEGG R04959; MetaNetX MNXR109250

6. Octanoyl-[acyl-carrier protein]:malonyl-[acyl-carrier-protein] C-acyltransferase (decarboxylating), EC 2.3.1.180
   H+ + Octanoyl-ACP + Malonyl-acyl-carrierprotein- -> CO2 + 3-oxodecanoyl-acp + ACP  (cytosol)
   Genes: k141_104231_92_1042
   KEGG R04960; MetaNetX MNXR109251

7. Dodecanoyl-[acyl-carrier protein]: malonyl-CoA C-acyltransferase(decarboxylating, oxoacyl- and enoyl-reducing and thioester-hydrolysing), EC 1.3.1.10, 1.3.1.104, 1.3.1.39
   H+ + NADPH + (2E)-Dodecenoyl-[acp] -> NADP + Dodecanoyl-ACP  (cytosol)
   Genes: k141_24995_696_1586
   KEGG R04725; MetaNetX MNXR109081

8. dodecanoyl-[acyl-carrier-protein]:malonyl-[acyl-carrier-protein] C-acyltransferase (decarboxylating), EC 2.3.1.180
   H+ + Dodecanoyl-ACP + Malonyl-acyl-carrierprotein- -> CO2 + ACP + 3-oxotetradecanoyl-acp  (cytosol)
   Genes: k141_104231_92_1042
   KEGG R04726; MetaNetX MNXR109082

9. Hexanoyl-[acyl-carrier protein]:oxoacyl- and enoyl-reducing and thioester-hydrolysing), EC 1.3.1.10, 1.3.1.104, 1.3.1.39
   H+ + NADPH + (2E)-Hexenoyl-[acp] -> NADP + Hexanoyl-ACP  (cytosol)
   Genes: k141_24995_696_1586
   KEGG R04956; MetaNetX MNXR109247

10. hexanoyl-[acyl-carrier protein]:malonyl-[acyl-carrier-protein] C-acyltransferase (decarboxylating), EC 2.3.1.180
   H+ + Hexanoyl-ACP + Malonyl-acyl-carrierprotein- -> CO2 + ACP + 3-oxooctanoyl-acp  (cytosol)
   Genes: k141_104231_92_1042
   KEGG R04957; MetaNetX MNXR109248

11. Acyl-[acyl-carrier protein]:NADP+ oxidoreductase (A-specific), EC 1.3.1.10, 1.3.1.104, 1.3.1.39
   H+ + NADPH + trans-2,3-Dehydroacyl-[acyl-carrier protein] -> NADP + Acyl-[acyl-carrier protein]  (cytosol)
   Genes: k141_24995_696_1586
   KEGG R01404; MetaNetX MNXR106971

12. trans hexadecenoyl-[acp] reductase (NADPH, B-specific), EC 1.3.1.10, 1.3.1.104, 1.3.1.39
   H+ + NADPH + (2E)-Hexadecenoyl-[acp] <-> NADP + Palmitoyl-ACP  (cytosol)
   Genes: k141_24995_696_1586